Cyanoamino acid metabolism in an organism or community that the file does not name
Subsystem of BF_LR (itsamit/BovineGut), a genome-scale metabolic model of an organism or community that the file does not name. It holds 3 reactions and 3 genes.
The model file names no subsystems; reactions are grouped by the subsystem or pathway that their identifiers have in BiGG, VMH, KEGG or MetaCyc, so a group may be only a fragment of its pathway.

1. formamide hydro lyase cyanide forming (rxn01023_c0bf), EC 2.7.1.59, 4.2.1.66, 5.1.3.8
   Formamide ⇌ HCN + H2O  (c0bf)
   Genes: fig|6666666.1032887.peg.4024

2. (Z)-phenylacetaldehyde-oxime hydro-lyase (rxn07454_c0bf), EC 4.99.1.7
   (Z)-Phenylacetaldehyde oxime ⇌ Benzyl cyanide + H2O  (c0bf)
   Genes: fig|6666666.1032887.peg.2349

3. (Z)-phenylacetaldehyde-oxime hydro-lyase (rxn07454_c0lr), EC 4.99.1.7
   (Z)-Phenylacetaldehyde oxime ⇌ Benzyl cyanide + H2O  (c0lr)
   Genes: fig|6666666.1104740.peg.1647

Genes: fig|6666666.1032887.peg.4024, fig|6666666.1032887.peg.2349, fig|6666666.1104740.peg.1647